A KEGG organism pathway
Organism: Pandoraea thiooxydans (Prokaryotes > Bacteria > Betaproteobacteria > Pandoraea) (part 2 of 2)
The steps and any description are KEGG's general ones. This genome's genes are matched to them by orthology.

Further reactions:
* Oxaloacetate <=> Phosphoenolpyruvate. ITP + Oxaloacetate <=> IDP + Phosphoenolpyruvate + CO2 (R00726, EC 4.1.1.32). Catalysed by phosphoenolpyruvate carboxykinase (GTP): ABW99_16440.
* Adipyl-CoA <=> 5-Carboxy-2-pentenoyl-CoA. Adipyl-CoA + FAD <=> 5-Carboxy-2-pentenoyl-CoA + FADH2 (R06943, EC 1.3.99.-). Catalysed by acyl-CoA dehydrogenase: ABW99_19515.
* L-Glutamate <=> L-Glutamine. 2 L-Glutamate + NADP+ <=> L-Glutamine + 2-Oxoglutarate + NADPH + H+ (R00114, EC 1.4.1.13). Catalysed by glutamate synthase (NADPH) large chain: ABW99_18300; glutamate synthase (NADPH) small chain: gltD.
* L-Glutamate <=> 2-Oxoglutarate. L-Glutamate + NAD+ + H2O <=> 2-Oxoglutarate + Ammonia + NADH + H+ (R00243, EC 1.4.1.2, 1.4.1.3). Catalysed by glutamate dehydrogenase (NAD(P)+): ABW99_13780; glutamate dehydrogenase: ABW99_14030.
* 2-Oxoglutarate <=> Succinyl-CoA. 2-Oxoglutarate + CoA + NAD+ <=> Succinyl-CoA + CO2 + NADH + H+ (R08549, EC 1.2.1.105). Catalysed by 2-oxoglutarate dehydrogenase E1 component: ABW99_03570, ABW99_05655; dihydrolipoyl dehydrogenase: ABW99_03445, ABW99_03580, ABW99_03930; 2-oxoglutarate dehydrogenase E2 component (dihydrolipoamide succinyltransferase): ABW99_03575.
* L-Glutamate <=> L-Glutamyl-tRNA(Glu). tRNA(Glu) + L-Glutamate + ATP <=> L-Glutamyl-tRNA(Glu) + Diphosphate + AMP (R05578, EC 6.1.1.17). Catalysed by glutamyl-tRNA synthetase: ABW99_10055.
* L-Glutamyl-tRNA(Glu) <=> (S)-4-Amino-5-oxopentanoate. L-Glutamyl-tRNA(Glu) + NADPH + H+ <=> (S)-4-Amino-5-oxopentanoate + tRNA(Glu) + NADP+ (R04109, EC 1.2.1.70). Catalysed by glutamyl-tRNA reductase: ABW99_18645.
* (S)-4-Amino-5-oxopentanoate <=> 5-Aminolevulinate. 5-Aminolevulinate <=> (S)-4-Amino-5-oxopentanoate (R02272, EC 5.4.3.8). Catalysed by glutamate-1-semialdehyde 2,1-aminomutase: ABW99_19995.
* 5-Aminolevulinate <=> Porphobilinogen. 2 5-Aminolevulinate <=> Porphobilinogen + 2 H2O (R00036, EC 4.2.1.24). Catalysed by porphobilinogen synthase: ABW99_18185.
* Porphobilinogen <=> Hydroxymethylbilane. 4 Porphobilinogen + H2O <=> Hydroxymethylbilane + 4 Ammonia (R00084, EC 2.5.1.61). Catalysed by hydroxymethylbilane synthase: ABW99_02000.
* Isocitrate <=> Glyoxylate. Isocitrate <=> Succinate + Glyoxylate (R00479, EC 4.1.3.1). Catalysed by isocitrate/methylisocitrate lyase: ABW99_08545.
* 3-Phospho-D-glycerate <=> 3-Phosphonooxypyruvate. 3-Phospho-D-glycerate + NAD+ <=> 3-Phosphonooxypyruvate + NADH + H+ (R01513, EC 1.1.1.95). Catalysed by D-3-phosphoglycerate dehydrogenase / 2-oxoglutarate reductase: ABW99_16445.
* D-Fructose 6-phosphate <=> D-Erythrose 4-phosphate. D-Fructose 6-phosphate + Orthophosphate <=> Acetyl phosphate + D-Erythrose 4-phosphate + H2O (R00761, EC 4.1.2.22). Catalysed by xylulose-5-phosphate/fructose-6-phosphate phosphoketolase: ABW99_06980.
* D-Ribose 5-phosphate <=> 5-Phospho-alpha-D-ribose 1-diphosphate. ATP + D-Ribose 5-phosphate <=> AMP + 5-Phospho-alpha-D-ribose 1-diphosphate (R01049, EC 2.7.6.1). Catalysed by ribose-phosphate pyrophosphokinase: ABW99_14365.
* Delta1-Piperideine-2-carboxylate <=> L-Pipecolate. L-Pipecolate + NAD+ <=> Delta1-Piperideine-2-carboxylate + NADH + H+ (R02201, EC 1.5.1.1). Catalysed by 1-piperideine-2-carboxylate/1-pyrroline-2-carboxylate reductase [NAD(P)H]: ABW99_16995.
* L-Serine <=> O-Acetyl-L-serine. L-Serine + Acetyl-CoA <=> O-Acetyl-L-serine + CoA (R00586, EC 2.3.1.30). Catalysed by serine O-acetyltransferase: ABW99_10040.
* Hydrogen sulfide + O-Acetyl-L-serine <=> Acetate + L-Cysteine. O-Acetyl-L-serine + Hydrogen sulfide <=> L-Cysteine + Acetate (R00897, EC 2.5.1.47). Catalysed by cysteine synthase: ABW99_15450.
* L-Serine <=> 5,10-Methylenetetrahydromethanopterin. L-Serine + 5,6,7,8-Tetrahydromethanopterin <=> 5,10-Methylenetetrahydromethanopterin + Glycine + H2O (R09099, EC 2.1.2.1). Catalysed by glycine hydroxymethyltransferase: glyA.
* 2-Phospho-D-glycerate <=> 3-Phospho-D-glycerate (R01518, EC 5.4.2.11). Catalysed by 2,3-bisphosphoglycerate-dependent phosphoglycerate mutase: gpmA (ABW99_14560); 2,3-bisphosphoglycerate-dependent phosphoglycerate mutase: ABW99_13710.
* alpha-D-Glucose 6-phosphate <=> beta-D-Fructose 6-phosphate (R02740, EC 5.3.1.9). Catalysed by glucose-6-phosphate isomerase: ABW99_07010.
* Homogentisate <=> 4-Maleylacetoacetate. Homogentisate + Oxygen <=> 4-Maleylacetoacetate (R02519, EC 1.13.11.5). Catalysed by homogentisate 1,2-dioxygenase: ABW99_02870.
* 4-Maleylacetoacetate <=> 4-Fumarylacetoacetate (R03181, EC 5.2.1.2). Catalysed by maleylacetoacetate isomerase: ABW99_14420.
* 3-Fumarylpyruvate <=> Fumarate + Pyruvate. 3-Fumarylpyruvate + H2O <=> Fumarate + Pyruvate (R01085, EC 3.7.1.20). Catalysed by fumarylpyruvate hydrolase: ABW99_14425.
* 4-Hydroxybenzoate <=> Phenol. 4-Hydroxybenzoate <=> Phenol + CO2 (R01238, EC 4.1.1.61). Catalysed by flavin prenyltransferase: ABW99_07675, ABW99_18625.
* 3,4-Dihydroxybenzoate <=> 4-Carboxy-2-hydroxymuconate semialdehyde. 3,4-Dihydroxybenzoate + Oxygen <=> 4-Carboxy-2-hydroxymuconate semialdehyde (R01632, EC 1.13.11.8). Catalysed by protocatechuate 4,5-dioxygenase, alpha chain: ABW99_00710; protocatechuate 4,5-dioxygenase, beta chain: ABW99_00715.
* Formate <=> CO2. Formate + NAD+ <=> H+ + CO2 + NADH (R00519, EC 1.17.1.9). Catalysed by formate dehydrogenase major subunit: ABW99_07835; formate dehydrogenase iron-sulfur subunit: ABW99_07840; formate dehydrogenase subunit delta: ABW99_07825; formate dehydrogenase subunit gamma: ABW99_07845.
* Benzoyl-CoA <=> 2,3-Epoxy-2,3-dihydrobenzoyl-CoA. Benzoyl-CoA + NADPH + H+ + Oxygen <=> 2,3-Epoxy-2,3-dihydrobenzoyl-CoA + NADP+ + H2O (R09555, EC 1.14.13.208). Catalysed by benzoyl-CoA 2,3-epoxidase subunit A: ABW99_07615; benzoyl-CoA 2,3-epoxidase subunit B: ABW99_07620.
* 4-Hydroxybenzoate <=> 4-Hydroxybenzoyl-CoA. 4-Hydroxybenzoyl-CoA + H2O <=> 4-Hydroxybenzoate + CoA (R01301, EC 3.1.2.23). Catalysed by 4-hydroxybenzoyl-CoA thioesterase: ABW99_11395, ABW99_15295.
* Benzoate <=> Benzoyl-CoA. ATP + Benzoate + CoA <=> AMP + Diphosphate + Benzoyl-CoA (R01422, EC 6.2.1.25). Catalysed by benzoate-CoA ligase: ABW99_07645.
* 2,3-Dihydroxytoluene <=> 2-Hydroxy-6-keto-2,4-heptadienoate. 2,3-Dihydroxytoluene + Oxygen <=> 2-Hydroxy-6-keto-2,4-heptadienoate (R04089, EC 1.13.11.2). Catalysed by catechol 2,3-dioxygenase: ABW99_20630.
* S-(Hydroxymethyl)glutathione <=> S-Formylglutathione. S-(Hydroxymethyl)glutathione + NAD+ <=> S-Formylglutathione + NADH + H+ (R06983, EC 1.1.1.284). Catalysed by S-(hydroxymethyl)glutathione dehydrogenase / alcohol dehydrogenase: ABW99_01155, ABW99_05345.
* S-Formylglutathione <=> Formate. S-Formylglutathione + H2O <=> Formate + Glutathione (R00527, EC 3.1.2.12). Catalysed by S-formylglutathione hydrolase: ABW99_01160.
* D-Gluconic acid <=> 2-Keto-D-gluconic acid. D-Gluconic acid + NADP+ <=> 2-Keto-D-gluconic acid + NADPH + H+ (R01739, EC 1.1.1.215). Catalysed by glyoxylate/hydroxypyruvate/2-ketogluconate reductase: ABW99_12845.
* L-Aspartate 4-semialdehyde <=> (2S,4S)-4-Hydroxy-2,3,4,5-tetrahydrodipicolinate. L-Aspartate 4-semialdehyde + Pyruvate <=> (2S,4S)-4-Hydroxy-2,3,4,5-tetrahydrodipicolinate + H2O (R10147, EC 4.3.3.7). Catalysed by 4-hydroxy-tetrahydrodipicolinate synthase: ABW99_03225, ABW99_09740.
* Ectoine <=> 5-Hydroxyectoine. Ectoine + 2-Oxoglutarate + Oxygen <=> 5-Hydroxyectoine + Succinate + CO2 (R08050, EC 1.14.11.55). Catalysed by ectoine hydroxylase: ABW99_08495.
* 2-Oxohept-3-enedioate <=> 2,4-Dihydroxyhept-2-enedioate. 2-Oxohept-3-enedioate + H2O <=> 2,4-Dihydroxyhept-2-enedioate (R04132, EC 4.2.1.-). Catalysed by 2-oxo-hept-3-ene-1,7-dioate hydratase: ABW99_06795.
* 3-Hydroxypimeloyl-CoA <=> 3-Oxopimeloyl-CoA. 3-Hydroxypimeloyl-CoA + NAD+ <=> 3-Oxopimeloyl-CoA + NADH + H+ (R05305, EC 1.1.1.35). Catalysed by 3-hydroxyacyl-CoA dehydrogenase: ABW99_06320, ABW99_13810.
* 3-Oxopimeloyl-CoA <=> Glutaryl-CoA. 3-Oxopimeloyl-CoA + CoA <=> Glutaryl-CoA + Acetyl-CoA (R05586, EC 2.3.1.16). Catalysed by acetyl-CoA acyltransferase: ABW99_06330, ABW99_13805.
* Xanthine <=> Urate. Xanthine + NAD+ + H2O <=> Urate + NADH + H+ (R02103, EC 1.17.1.4). Catalysed by xanthine dehydrogenase small subunit: ABW99_11620; xanthine dehydrogenase large subunit: ABW99_11625.
* 5-Hydroxyisourate <=> 5-Hydroxy-2-oxo-4-ureido-2,5-dihydro-1H-imidazole-5-carboxylate. 5-Hydroxyisourate + H2O <=> 5-Hydroxy-2-oxo-4-ureido-2,5-dihydro-1H-imidazole-5-carboxylate (R06601, EC 3.5.2.17). Catalysed by 5-hydroxyisourate hydrolase: ABW99_08050.
* (S)-Allantoin <=> Allantoate. (S)-Allantoin + H2O <=> Allantoate (R02425, EC 3.5.2.5). Catalysed by allantoinase: ABW99_08110.
* Allantoate <=> (S)-Ureidoglycolate + Urea. Allantoate + H2O <=> (S)-Ureidoglycolate + Urea (R02422, EC 3.5.3.4). Catalysed by allantoicase: ABW99_08100, ABW99_11380.
* Urea <=> HCO3- + Ammonia. Urea + 2 H2O <=> HCO3- + 2 Ammonia (R13420, EC 3.5.1.5). Catalysed by urease subunit alpha: ABW99_16080; urease subunit beta: ABW99_16075; urease subunit gamma: ABW99_16070.
* (S)-Allantoin <=> (R)(-)-Allantoin (R03925, EC 5.1.99.3). Catalysed by allantoin racemase: ABW99_08120.
* Acrylic acid <=> Propenoyl-CoA. Acetyl-CoA + Acrylic acid <=> Acetate + Propenoyl-CoA (R05509, EC 2.8.3.12). Catalysed by glutaconate CoA-transferase, subunit A: ABW99_05905; glutaconate CoA-transferase, subunit B: ABW99_05910.
* Acrylic acid <=> Acrylamide. Acrylic acid + Ammonia <=> Acrylamide + H2O (R05551, EC 3.5.1.4). Catalysed by amidase: ABW99_05130, ABW99_15480, ABW99_20350.
* Acrylamide <=> Acrylonitrile. Acrylamide <=> Acrylonitrile + H2O (R05379, EC 4.2.1.84). Catalysed by nitrile hydratase subunit alpha: ABW99_04530; nitrile hydratase subunit beta: ABW99_04535.
* Sulfite <=> Sulfate. Sulfite + Quinone + H2O <=> Sulfate + Hydroquinone (R11487, EC 1.8.5.6). Catalysed by sulfite dehydrogenase (quinone) subunit SoeA: ABW99_06655; sulfite dehydrogenase (quinone) subunit SoeB: ABW99_06650; sulfite dehydrogenase (quinone) subunit SoeC: ABW99_06645.
* O-Succinyl-L-homoserine + Hydrogen sulfide <=> L-Homocysteine + Succinate (R01288, EC 2.5.1.-). Catalysed by O-succinylhomoserine sulfhydrylase: ABW99_10070.
* Hydrogen sulfide <=> Polysulfide. n Hydrogen sulfide + n Quinone <=> Polysulfide + n Hydroquinone (R10152, EC 1.8.5.4). Catalysed by sulfide:quinone oxidoreductase: ABW99_07465, ABW99_07995.
* 3-Oxoadipate <=> 3-Oxoadipyl-CoA. Succinyl-CoA + 3-Oxoadipate <=> Succinate + 3-Oxoadipyl-CoA (R02990, EC 2.8.3.6). Catalysed by 3-oxoadipate CoA-transferase, alpha subunit: ABW99_09355; 3-oxoadipate CoA-transferase, beta subunit: ABW99_09350.
* Anthranilate <=> Anthraniloyl-CoA. ATP + Anthranilate + CoA <=> AMP + Diphosphate + Anthraniloyl-CoA (R00982, EC 6.2.1.32). Catalysed by 2-aminobenzoate-CoA ligase: ABW99_11400.
* Anthraniloyl-CoA <=> 2-Amino-5-oxocyclohex-1-enecarbonyl-CoA. Anthraniloyl-CoA + Oxygen + 2 NADH + 2 H+ <=> 2-Amino-5-oxocyclohex-1-enecarbonyl-CoA + H2O + 2 NAD+ (R03998, EC 1.14.13.40). Catalysed by anthraniloyl-CoA monooxygenase: ABW99_11420.
* Anthraniloyl-CoA <=> 2-Amino-5-oxocyclohex-1-enecarbonyl-CoA. Anthraniloyl-CoA + Oxygen + 2 NADPH + 2 H+ <=> 2-Amino-5-oxocyclohex-1-enecarbonyl-CoA + H2O + 2 NADP+ (R03999, EC 1.14.13.40). Catalysed by anthraniloyl-CoA monooxygenase: ABW99_11420.
* Thiosulfate <=> Sulfite. Thiosulfate + Cyanide ion <=> Sulfite + Thiocyanate (R01931, EC 2.8.1.1). Catalysed by thiosulfate/3-mercaptopyruvate sulfurtransferase: ABW99_10575.
* Parapyruvate <=> Pyruvate. Parapyruvate <=> 2 Pyruvate (R00008, EC 4.1.3.17). Catalysed by 4-hydroxy-4-methyl-2-oxoglutarate aldolase: ABW99_00700, ABW99_15635.
* Carbamoyl phosphate <=> Ammonia + CO2. ATP + Ammonia + HCO3- <=> ADP + Carbamoyl phosphate + H2O (R00150, EC 2.7.2.2). Catalysed by carbamate kinase: ABW99_04135.
* D-Glucose 1-phosphate <=> UDP-glucose. UTP + D-Glucose 1-phosphate <=> Diphosphate + UDP-glucose (R00289, EC 2.7.7.9). Catalysed by UTP--glucose-1-phosphate uridylyltransferase: ABW99_00510, ABW99_05005, ABW99_10620.
* UDP-glucose <=> UDP-glucuronate. UDP-glucose + H2O + 2 NAD+ <=> UDP-glucuronate + 2 NADH + 2 H+ (R00286, EC 1.1.1.22). Catalysed by UDPglucose 6-dehydrogenase: ABW99_11095.
* 4-Carboxy-4-hydroxy-2-oxoadipate <=> Pyruvate + Oxaloacetate. 4-Carboxy-4-hydroxy-2-oxoadipate <=> Oxaloacetate + Pyruvate (R00350, EC 4.1.3.17). Catalysed by 4-hydroxy-4-methyl-2-oxoglutarate aldolase: ABW99_00700, ABW99_15635.
* O-Phospho-L-serine <=> L-Serine. O-Phospho-L-serine + H2O <=> L-Serine + Orthophosphate (R00582, EC 3.1.3.3). Catalysed by phosphoserine phosphatase: ABW99_03835.
* Ethanol <=> Acetaldehyde. Ethanol + NAD+ <=> Acetaldehyde + NADH + H+ (R00754, EC 1.1.1.1). Catalysed by S-(hydroxymethyl)glutathione dehydrogenase / alcohol dehydrogenase: ABW99_01155, ABW99_05345; alcohol dehydrogenase, propanol-preferring: ABW99_07190, ABW99_09530.
* D-Fructose 1-phosphate <=> Glycerone phosphate. D-Fructose 1-phosphate <=> Glycerone phosphate + D-Glyceraldehyde (R02568, EC 4.1.2.13). Catalysed by fructose-bisphosphate aldolase, class II: ABW99_20325.
* beta-D-Glucose <=> D-Glucono-1,5-lactone. beta-D-Glucose + NAD+ <=> D-Glucono-1,5-lactone + NADH + H+ (R01520, EC 1.1.1.47). Catalysed by glucose 1-dehydrogenase: ABW99_09330.
* beta-D-Glucose <=> D-Glucono-1,5-lactone. beta-D-Glucose + NADP+ <=> D-Glucono-1,5-lactone + NADPH + H+ (R01521, EC 1.1.1.47). Catalysed by glucose 1-dehydrogenase: ABW99_09330.
* beta-D-Glucose <=> beta-D-Glucose 6-phosphate. ATP + beta-D-Glucose <=> ADP + beta-D-Glucose 6-phosphate (R01600, EC 2.7.1.2). Catalysed by glucokinase: ABW99_20025.
* alpha-D-Glucose <=> alpha-D-Glucose 6-phosphate. ATP + alpha-D-Glucose <=> ADP + alpha-D-Glucose 6-phosphate (R01786, EC 2.7.1.2). Catalysed by glucokinase: ABW99_20025.
* D-Glucose 1-phosphate <=> alpha-D-Glucose 6-phosphate (R00959, EC 5.4.2.2). Catalysed by phosphoglucomutase: ABW99_07000; phosphomannomutase / phosphoglucomutase: ABW99_13130.
* Butanoyl-CoA <=> Crotonoyl-CoA. Butanoyl-CoA + FAD <=> FADH2 + Crotonoyl-CoA (R01175, EC 1.3.8.1). Catalysed by butyryl-CoA dehydrogenase: ABW99_14880.
* Benzoyl phosphate <=> Benzoate. Benzoyl phosphate + H2O <=> Benzoate + Orthophosphate (R01421, EC 3.6.1.7). Catalysed by acylphosphatase: ABW99_06500.
* Pyridoxine <=> Pyridoxal. Pyridoxine + NADP+ <=> Pyridoxal + NADPH + H+ (R01708, EC 1.1.1.65). Catalysed by pyridoxine 4-dehydrogenase: ABW99_04735, ABW99_05395.
* Pyridoxamine <=> Pyridoxal. Pyridoxamine + H2O + Oxygen <=> Pyridoxal + Ammonia + Hydrogen peroxide (R01710, EC 1.4.3.5). Catalysed by pyridoxamine 5'-phosphate oxidase: ABW99_20580.
* Pyridoxine <=> Pyridoxal. Pyridoxine + Oxygen <=> Pyridoxal + Hydrogen peroxide (R01711, EC 1.4.3.5). Catalysed by pyridoxamine 5'-phosphate oxidase: ABW99_20580.
* L-Homoserine <=> O-Phospho-L-homoserine. ATP + L-Homoserine <=> ADP + O-Phospho-L-homoserine (R01771, EC 2.7.1.39). Catalysed by homoserine kinase type II: ABW99_10600.
* O-Phospho-L-homoserine <=> L-Threonine. O-Phospho-L-homoserine + H2O <=> L-Threonine + Orthophosphate (R01466, EC 4.2.3.1). Catalysed by threonine synthase: ABW99_08620.
* L-Threonine <=> Glycine. L-Threonine <=> Glycine + Acetaldehyde (R00751, EC 4.1.2.48). Catalysed by threonine aldolase: ABW99_10640.
* L-Homoserine <=> L-Aspartate 4-semialdehyde. L-Homoserine + NAD+ <=> L-Aspartate 4-semialdehyde + NADH + H+ (R01773, EC 1.1.1.3). Catalysed by homoserine dehydrogenase: ABW99_08625, ABW99_17025.
* L-Homoserine <=> L-Aspartate 4-semialdehyde. L-Homoserine + NADP+ <=> L-Aspartate 4-semialdehyde + NADPH + H+ (R01775, EC 1.1.1.3). Catalysed by homoserine dehydrogenase: ABW99_08625, ABW99_17025.
* L-Homoserine <=> O-Succinyl-L-homoserine. Succinyl-CoA + L-Homoserine <=> CoA + O-Succinyl-L-homoserine (R01777, EC 2.3.1.46). Catalysed by homoserine O-acetyltransferase/O-succinyltransferase: ABW99_16170.
* N-Succinyl-LL-2,6-diaminoheptanedioate <=> LL-2,6-Diaminoheptanedioate. N-Succinyl-LL-2,6-diaminoheptanedioate + H2O <=> Succinate + LL-2,6-Diaminoheptanedioate (R02734, EC 3.5.1.18). Catalysed by succinyl-diaminopimelate desuccinylase: ABW99_08415.
* LL-2,6-Diaminoheptanedioate <=> meso-2,6-Diaminoheptanedioate (R02735, EC 5.1.1.7). Catalysed by diaminopimelate epimerase: ABW99_16270.
* meso-2,6-Diaminoheptanedioate <=> L-Lysine. meso-2,6-Diaminoheptanedioate <=> L-Lysine + CO2 (R00451, EC 4.1.1.20). Catalysed by diaminopimelate decarboxylase: ABW99_18220.
* L-Fuculose 1-phosphate <=> (S)-Lactaldehyde + Glycerone phosphate. L-Fuculose 1-phosphate <=> Glycerone phosphate + (S)-Lactaldehyde (R02262, EC 4.1.2.17). Catalysed by L-fuculose-phosphate aldolase: ABW99_09520.
* 2-Carboxy-2,5-dihydro-5-oxofuran-2-acetate <=> 3-Carboxy-cis,cis-muconate (R03307, EC 5.5.1.2). Catalysed by 3-carboxy-cis,cis-muconate cycloisomerase: ABW99_01580.
* 2-Carboxy-2,5-dihydro-5-oxofuran-2-acetate <=> 2-Oxo-2,3-dihydrofuran-5-acetate. 2-Carboxy-2,5-dihydro-5-oxofuran-2-acetate <=> 2-Oxo-2,3-dihydrofuran-5-acetate + CO2 (R03470, EC 4.1.1.44). Catalysed by 4-carboxymuconolactone decarboxylase: ABW99_14250, ABW99_20140.
* 3-Hydroxy-3-(4-methylpent-3-en-1-yl)glutaryl-CoA <=> 7-Methyl-3-oxo-6-octenoyl-CoA. 3-Hydroxy-3-(4-methylpent-3-en-1-yl)glutaryl-CoA <=> 7-Methyl-3-oxo-6-octenoyl-CoA + Acetate (R08090, EC 4.1.3.4). Catalysed by hydroxymethylglutaryl-CoA lyase: ABW99_14950, ABW99_15180.
* 7-Methyl-3-oxo-6-octenoyl-CoA <=> 5-Methylhex-4-enoyl-CoA + Acetyl-CoA. 7-Methyl-3-oxo-6-octenoyl-CoA + CoA <=> 5-Methylhex-4-enoyl-CoA + Acetyl-CoA (R08091, EC 2.3.1.16). Catalysed by acetyl-CoA acyltransferase: ABW99_06330, ABW99_13805.
* (2E)-5-Methylhexa-2,4-dienoyl-CoA <=> 3-Hydroxy-5-methylhex-4-enoyl-CoA. (2E)-5-Methylhexa-2,4-dienoyl-CoA + H2O <=> 3-Hydroxy-5-methylhex-4-enoyl-CoA (R08093, EC 4.2.1.17). Catalysed by enoyl-CoA hydratase: ABW99_04275, ABW99_18775.
* 5-Methyl-3-oxo-4-hexenoyl-CoA <=> 3-Methylcrotonyl-CoA. 5-Methyl-3-oxo-4-hexenoyl-CoA + CoA <=> 3-Methylcrotonyl-CoA + Acetyl-CoA (R08095, EC 2.3.1.16). Catalysed by acetyl-CoA acyltransferase: ABW99_06330, ABW99_13805.
* Chloranil <=> Tetrachlorohydroquinone. Tetrachlorohydroquinone + NAD+ <=> Chloranil + NADH + H+ (R11585, EC 1.1.1.404). Catalysed by tetrachlorobenzoquinone reductase: ABW99_12525.
* 2-Aminoethylphosphonate <=> Phosphonoacetaldehyde. 2-Aminoethylphosphonate + Pyruvate <=> Phosphonoacetaldehyde + L-Alanine (R04152, EC 2.6.1.37). Catalysed by 2-aminoethylphosphonate-pyruvate transaminase: ABW99_14230.
* O-Phospho-L-serine <=> 3-Phosphonooxypyruvate. O-Phospho-L-serine + 2-Oxoglutarate <=> 3-Phosphonooxypyruvate + L-Glutamate (R04173, EC 2.6.1.52). Catalysed by phosphoserine aminotransferase: ABW99_11140, ABW99_12620.
* 2,3,4,5-Tetrahydrodipicolinate <=> (2S,4S)-4-Hydroxy-2,3,4,5-tetrahydrodipicolinate. 2,3,4,5-Tetrahydrodipicolinate + NAD+ + H2O <=> (2S,4S)-4-Hydroxy-2,3,4,5-tetrahydrodipicolinate + NADH + H+ (R04198, EC 1.17.1.8). Catalysed by 4-hydroxy-tetrahydrodipicolinate reductase: ABW99_13605.
* 2,3,4,5-Tetrahydrodipicolinate <=> (2S,4S)-4-Hydroxy-2,3,4,5-tetrahydrodipicolinate. 2,3,4,5-Tetrahydrodipicolinate + NADP+ + H2O <=> (2S,4S)-4-Hydroxy-2,3,4,5-tetrahydrodipicolinate + NADPH + H+ (R04199, EC 1.17.1.8). Catalysed by 4-hydroxy-tetrahydrodipicolinate reductase: ABW99_13605.
* 2-Pyrone-4,6-dicarboxylate <=> (1E)-4-Oxobut-1-ene-1,2,4-tricarboxylate. 2-Pyrone-4,6-dicarboxylate + H2O <=> (1E)-4-Oxobut-1-ene-1,2,4-tricarboxylate (R04277, EC 3.1.1.57). Catalysed by 2-pyrone-4,6-dicarboxylate lactonase: ABW99_00705, ABW99_15630.
* 2,3,4,5-Tetrahydrodipicolinate <=> N-Succinyl-2-L-amino-6-oxoheptanedioate. Succinyl-CoA + 2,3,4,5-Tetrahydrodipicolinate + H2O <=> CoA + N-Succinyl-2-L-amino-6-oxoheptanedioate (R04365, EC 2.3.1.117). Catalysed by 2,3,4,5-tetrahydropyridine-2,6-dicarboxylate N-succinyltransferase: ABW99_08405.
* N-Succinyl-LL-2,6-diaminoheptanedioate <=> N-Succinyl-2-L-amino-6-oxoheptanedioate. N-Succinyl-LL-2,6-diaminoheptanedioate + 2-Oxoglutarate <=> N-Succinyl-2-L-amino-6-oxoheptanedioate + L-Glutamate (R04475, EC 2.6.1.17). Catalysed by acetylornithine/N-succinyldiaminopimelate aminotransferase: ABW99_19785; N-succinyldiaminopimelate aminotransferase: ABW99_08400.
* 4-Carboxy-4-hydroxy-2-oxoadipate <=> (1E,3E)-4-Hydroxybuta-1,3-diene-1,2,4-tricarboxylate. 4-Carboxy-4-hydroxy-2-oxoadipate <=> (1E)-4-Oxobut-1-ene-1,2,4-tricarboxylate + H2O (R04478, EC 4.2.1.83). Catalysed by 4-oxalmesaconate hydratase: ABW99_00695.
* (1E,3E)-4-Hydroxybuta-1,3-diene-1,2,4-tricarboxylate <=> (1E)-4-Oxobut-1-ene-1,2,4-tricarboxylate. (1E)-4-Oxobut-1-ene-1,2,4-tricarboxylate <=> (1E,3E)-4-Hydroxybuta-1,3-diene-1,2,4-tricarboxylate (R07839, EC 5.3.2.8). Catalysed by 4-oxalomesaconate tautomerase: ABW99_00690, ABW99_15645.
* 3-Sulfocatechol <=> 2-Hydroxymuconate. 3-Sulfocatechol + Oxygen + H2O <=> 2-Hydroxymuconate + Sulfite (R07795, EC 1.13.11.2). Catalysed by catechol 2,3-dioxygenase: ABW99_20630.
* Ethanol <=> Acetaldehyde. Ethanol + 2 Ferricytochrome c <=> 2 Ferrocytochrome c + Acetaldehyde + 2 H+ (R05198, EC 1.1.2.8). Catalysed by alcohol dehydrogenase (cytochrome c): ABW99_14000.
* 2-Chloroethanol <=> Chloroacetaldehyde. 2-Chloroethanol + 2 Ferricytochrome c <=> Chloroacetaldehyde + 2 Ferrocytochrome c + 2 H+ (R05285, EC 1.1.2.8). Catalysed by alcohol dehydrogenase (cytochrome c): ABW99_14000.
* Chloroacetaldehyde <=> Chloroacetic acid. Chloroacetaldehyde + NAD+ + H2O <=> Chloroacetic acid + NADH + H+ (R05286, EC 1.2.1.3). Catalysed by aldehyde dehydrogenase (NAD+): ABW99_00740, ABW99_02025, ABW99_08015.
* Chloroacetic acid <=> Glycolate. Chloroacetic acid + H2O <=> Glycolate + Hydrochloric acid (R05287, EC 3.8.1.2, 3.8.1.3). Catalysed by 2-haloacid dehalogenase: ABW99_08530, ABW99_15895; haloacetate dehalogenase: ABW99_08975.
* trans-3-Chloro-2-propene-1-ol <=> trans-3-Chloroallyl aldehyde. trans-3-Chloro-2-propene-1-ol + NAD+ <=> trans-3-Chloroallyl aldehyde + NADH + H+ (R05233, EC 1.1.1.1). Catalysed by S-(hydroxymethyl)glutathione dehydrogenase / alcohol dehydrogenase: ABW99_01155, ABW99_05345; alcohol dehydrogenase, propanol-preferring: ABW99_07190, ABW99_09530.
* trans-3-Chloroallyl aldehyde <=> trans-3-Chloroacrylic acid. trans-3-Chloroallyl aldehyde + H2O <=> trans-3-Chloroacrylic acid + 2 H+ (R05237, EC 1.2.1.3). Catalysed by aldehyde dehydrogenase (NAD+): ABW99_00740, ABW99_02025, ABW99_08015.
* cis-3-Chloro-2-propene-1-ol <=> cis-3-Chloroallyl aldehyde. cis-3-Chloro-2-propene-1-ol + NAD+ <=> cis-3-Chloroallyl aldehyde + NADH + H+ (R05234, EC 1.1.1.1). Catalysed by S-(hydroxymethyl)glutathione dehydrogenase / alcohol dehydrogenase: ABW99_01155, ABW99_05345; alcohol dehydrogenase, propanol-preferring: ABW99_07190, ABW99_09530.
* cis-3-Chloroallyl aldehyde <=> cis-3-Chloroacrylic acid. cis-3-Chloroallyl aldehyde + H2O <=> cis-3-Chloroacrylic acid + 2 H+ (R05238, EC 1.2.1.3). Catalysed by aldehyde dehydrogenase (NAD+): ABW99_00740, ABW99_02025, ABW99_08015.
* 3-Vinylcatechol <=> 2-Hydroxy-6-oxoocta-2,4,7-trienoate. 3-Vinylcatechol + Oxygen <=> 2-Hydroxy-6-oxoocta-2,4,7-trienoate (R05404, EC 1.13.11.2). Catalysed by catechol 2,3-dioxygenase: ABW99_20630.
* Phenylacetaldehyde <=> Phenylacetic acid. Phenylacetaldehyde + NAD+ + H2O <=> Phenylacetic acid + NADH + H+ (R02536, EC 1.2.1.39). Catalysed by phenylacetaldehyde dehydrogenase: ABW99_20690.
* Benzoylacetyl-CoA <=> Benzoyl-CoA. Benzoylacetyl-CoA + CoA <=> Benzoyl-CoA + Acetyl-CoA (R05506, EC 2.3.1.16). Catalysed by acetyl-CoA acyltransferase: ABW99_06330, ABW99_13805.
* 3-(3-Hydroxyphenyl)propanoic acid <=> 3-(2,3-Dihydroxyphenyl)propanoate. 3-(3-Hydroxyphenyl)propanoic acid + Oxygen + NADH + H+ <=> 3-(2,3-Dihydroxyphenyl)propanoate + H2O + NAD+ (R06786, EC 1.14.13.127). Catalysed by 3-(3-hydroxy-phenyl)propionate hydroxylase: ABW99_01685, ABW99_04580, ABW99_12955, ABW99_20645.
* 4-Chlorocatechol <=> 5-Chloro-2-hydroxymuconic semialdehyde. 4-Chlorocatechol + Oxygen <=> 5-Chloro-2-hydroxymuconic semialdehyde (R05406, EC 1.13.11.2). Catalysed by catechol 2,3-dioxygenase: ABW99_20630.
* N-Cyclohexylformamide <=> Cyclohexyl isocyanide. N-Cyclohexylformamide <=> Cyclohexyl isocyanide + H2O (R05771, EC 4.2.1.103). Catalysed by cyclohexyl-isocyanide hydratase: ABW99_09470, ABW99_09765.
* 1-Hydroxymethylnaphthalene <=> 1-Naphthaldehyde. 1-Hydroxymethylnaphthalene + NAD+ <=> 1-Naphthaldehyde + NADH + H+ (R06917, EC 1.1.1.1). Catalysed by S-(hydroxymethyl)glutathione dehydrogenase / alcohol dehydrogenase: ABW99_01155, ABW99_05345; alcohol dehydrogenase, propanol-preferring: ABW99_07190, ABW99_09530.
* (2-Naphthyl)methanol <=> 2-Naphthaldehyde. (2-Naphthyl)methanol + NAD+ <=> 2-Naphthaldehyde + NADH + H+ (R06927, EC 1.1.1.1). Catalysed by S-(hydroxymethyl)glutathione dehydrogenase / alcohol dehydrogenase: ABW99_01155, ABW99_05345; alcohol dehydrogenase, propanol-preferring: ABW99_07190, ABW99_09530.
* Phenylacetonitrile <=> 2-Phenylacetamide. Phenylacetonitrile + H2O <=> 2-Phenylacetamide (R07854, EC 4.2.1.84). Catalysed by nitrile hydratase subunit alpha: ABW99_04530; nitrile hydratase subunit beta: ABW99_04535.
* 2-Phenylacetamide <=> Phenylacetic acid. 2-Phenylacetamide + H2O <=> Phenylacetic acid + Ammonia (R02540, EC 3.5.1.4). Catalysed by amidase: ABW99_05130, ABW99_15480, ABW99_20350.
* Bromoxynil <=> 3,5-Dibromo-4-hydroxybenzamide. Bromoxynil + H2O <=> 3,5-Dibromo-4-hydroxybenzamide (R07780, EC 4.2.1.84). Catalysed by nitrile hydratase subunit alpha: ABW99_04530; nitrile hydratase subunit beta: ABW99_04535.
* Benzonitrile <=> Benzamide. Benzonitrile + H2O <=> Benzamide (R05596, EC 4.2.1.84). Catalysed by nitrile hydratase subunit alpha: ABW99_04530; nitrile hydratase subunit beta: ABW99_04535.
* Benzamide <=> Benzoate. Benzamide + H2O <=> Benzoate + Ammonia (R05590, EC 3.5.1.4). Catalysed by amidase: ABW99_05130, ABW99_15480, ABW99_20350.
* Trinitrotoluene <=> 4-Hydroxylamino-2,6-dinitrotoluene. Trinitrotoluene + 2 NADPH + 2 H+ <=> 4-Hydroxylamino-2,6-dinitrotoluene + 2 NADP+ + H2O (R08014, EC 1.-.-.-). Catalysed by N-ethylmaleimide reductase: ABW99_13385.
* Trinitrotoluene <=> 4-Hydroxylamino-2,6-dinitrotoluene. Trinitrotoluene + 2 NADH + 2 H+ <=> 4-Hydroxylamino-2,6-dinitrotoluene + 2 NAD+ + H2O (R08017, EC 1.-.-.-). Catalysed by N-ethylmaleimide reductase: ABW99_13385.
* Trinitrotoluene <=> 2-Hydroxylamino-4,6-dinitrotoluene. Trinitrotoluene + 2 NADH + 2 H+ <=> 2-Hydroxylamino-4,6-dinitrotoluene + 2 NAD+ + H2O (R08042, EC 1.-.-.-). Catalysed by N-ethylmaleimide reductase: ABW99_13385.
* 3-O-Methylgallate <=> 2-Pyrone-4,6-dicarboxylate. 3-O-Methylgallate + Oxygen <=> 2-Pyrone-4,6-dicarboxylate + Methanol (R04280, EC 1.13.11.8). Catalysed by protocatechuate 4,5-dioxygenase, alpha chain: ABW99_00710; protocatechuate 4,5-dioxygenase, beta chain: ABW99_00715.
* Gallate <=> (1E)-4-Oxobut-1-ene-1,2,4-tricarboxylate. Gallate + Oxygen <=> (1E)-4-Oxobut-1-ene-1,2,4-tricarboxylate (R09565, EC 1.13.11.8). Catalysed by protocatechuate 4,5-dioxygenase, alpha chain: ABW99_00710; protocatechuate 4,5-dioxygenase, beta chain: ABW99_00715.
* 3-O-Methylgallate <=> 4-Carboxy-2-hydroxy-6-methoxy-6-oxohexa-2,4-dienoate. 3-O-Methylgallate + Oxygen <=> 4-Carboxy-2-hydroxy-6-methoxy-6-oxohexa-2,4-dienoate (R09272, EC 1.13.11.8). Catalysed by protocatechuate 4,5-dioxygenase, alpha chain: ABW99_00710; protocatechuate 4,5-dioxygenase, beta chain: ABW99_00715.
* 3-Hydroxyaminophenol <=> Aminohydroquinone (R06988, EC 5.4.4.3). Catalysed by 3-(hydroxyamino)phenol mutase: ABW99_09075.
* 3-Hydroxyaminophenol <=> 4-Aminocatechol (R09284, EC 5.4.4.3). Catalysed by 3-(hydroxyamino)phenol mutase: ABW99_09075.
* 3,4-Didehydroadipyl-CoA semialdehyde <=> 3,4-Didehydroadipyl-CoA. 3,4-Didehydroadipyl-CoA semialdehyde + NADP+ + H2O <=> 3,4-Didehydroadipyl-CoA + NADPH + H+ (R09554, EC 1.2.1.77). Catalysed by 3,4-dehydroadipyl-CoA semialdehyde dehydrogenase: ABW99_07640.
* 3,24-Dioxocholest-4-en-26-oyl-CoA <=> 3-Oxochol-4-en-24-oyl-CoA. 3,24-Dioxocholest-4-en-26-oyl-CoA + CoA <=> 3-Oxochol-4-en-24-oyl-CoA + Propanoyl-CoA (R13467, EC 2.3.1.16). Catalysed by acetyl-CoA acyltransferase: ABW99_06330, ABW99_13805.
* 3,22-Dioxochol-4-en-24-oyl-CoA <=> 3-Oxopregnene-20-carboxyl-CoA. 3,22-Dioxochol-4-en-24-oyl-CoA + CoA <=> 3-Oxopregnene-20-carboxyl-CoA + Acetyl-CoA (R13471, EC 2.3.1.16). Catalysed by acetyl-CoA acyltransferase: ABW99_06330, ABW99_13805.
* 3-[(3aS,4S,5R,7aS)-5-Hydroxy-7a-methyl-1-oxooctahydro-1H-inden-4-yl]-3-oxopropanoyl-CoA <=> (3aS,4S,5R,7aS)-5-Hydroxy-7a-methyl-1-oxooctahydro-1H-indene-4-carboxyl-CoA + Acetyl-CoA. 3-[(3aS,4S,5R,7aS)-5-Hydroxy-7a-methyl-1-oxooctahydro-1H-inden-4-yl]-3-oxopropanoyl-CoA + CoA <=> (3aS,4S,5R,7aS)-5-Hydroxy-7a-methyl-1-oxooctahydro-1H-indene-4-carboxyl-CoA + Acetyl-CoA (R13479, EC 2.3.1.16). Catalysed by acetyl-CoA acyltransferase: ABW99_06330, ABW99_13805.
* 9-Carboxy-6-methyl-3,7-dioxononanoyl-CoA <=> 7-Carboxy-4-methyl-5-oxoheptanoyl-CoA. 9-Carboxy-6-methyl-3,7-dioxononanoyl-CoA + CoA <=> 7-Carboxy-4-methyl-5-oxoheptanoyl-CoA + Acetyl-CoA (R13483, EC 2.3.1.16). Catalysed by acetyl-CoA acyltransferase: ABW99_06330, ABW99_13805.
* 4-Nitrobenzoate <=> 4-Hydroxylaminobenzoate. 4-Nitrobenzoate + 2 NADPH + 2 H+ <=> 4-Hydroxylaminobenzoate + 2 NADP+ + H2O (R13557, EC 1.7.1.-). Catalysed by 4-nitrobenzoate reductase: ABW99_03455.

Other genes on the map:
* ABW99_10785: carnitine dehydratase [K01796; EC 5.1.99.4]
* ABW99_03085: ferredoxin, 2Fe-2S type, ISC system [K04755]
* ABW99_05960: 3-keto-5-aminohexanoate cleavage protein [K27848; EC 2.3.1.318]

Name of this pathway: Microbial metabolism in diverse environments - Pandoraea thiooxydans
KEGG pathway ptx01120

Modules complete in this genome:
* Ectoine biosynthesis, aspartate => ectoine (M00033)
* Pentose phosphate pathway (Pentose phosphate cycle) (M00004)
* Pentose phosphate pathway, oxidative phase, glucose-6P => ribulose-5P (M00006)
* Pentose phosphate pathway, non-oxidative phase, fructose-6P => ribose-5P (M00007)
* Entner-Doudoroff pathway, glucose-6P => glyceraldehyde-3P + pyruvate (M00008)
* Homoprotocatechuate degradation, homoprotocatechuate => 2-oxohept-3-enedioate (M00533)
* Assimilatory nitrate reduction, nitrate => ammonia (M00531)
* Phosphate acetyltransferase-acetate kinase pathway, acetyl-CoA => acetate (M00579)
* CAM (Crassulacean acid metabolism), dark (M00168)
* Methylcitrate cycle (M00982)
